One subsystem of v4.1.2 (Halion1/dFBA-Y.lipo), a genome-scale metabolic model of Yarrowia lipolytica: 19 reactions and 11 genes.

- acetaldehyde + H2O + NADP(+) -> acetate + 2 H+ + NADPH in the cytoplasm. aldehyde dehydrogenase (acetaldehyde, NADP) (EC 1.2.1.4), encoded by YALI0C03025g or YALI0D07942g or YALI0E00264g or YALI0F04444g. PMID 15256563. Reaction included due to orthology with S. cerevisiae gene, added by getModelFromHomology
- acetaldehyde + H2O + NAD -> acetate + 2 H+ + NADH in the mitochondrion. aldehyde dehydrogenase (acetylaldehyde, NAD) (EC 1.2.1.5), encoded by YALI0C03025g or YALI0D07942g or YALI0E00264g or YALI0F04444g. PMID 15256563. Reaction included due to orthology with S. cerevisiae gene, added by getModelFromHomology
- acetaldehyde + H2O + NADP(+) -> acetate + 2 H+ + NADPH in the mitochondrion. aldehyde dehydrogenase (acetylaldehyde, NADP) (EC 1.2.1.5), encoded by YALI0C03025g or YALI0D07942g or YALI0E00264g or YALI0F04444g. PMID 15256563. Reaction included due to orthology with S. cerevisiae gene, added by getModelFromHomology
- H2O + indol-3-ylacetaldehyde + NAD -> 2 H+ + indole-3-acetate + NADH in the mitochondrion. aldehyde dehydrogenase (indole-3-acetaldehyde, NAD) (EC 1.2.1.5), encoded by YALI0C03025g or YALI0D07942g or YALI0E00264g or YALI0F04444g. Reaction included due to orthology with S. cerevisiae gene, added by getModelFromHomology
- H2O + indol-3-ylacetaldehyde + NADP(+) -> 2 H+ + indole-3-acetate + NADPH in the cytoplasm. aldehyde dehydrogenase (indole-3-acetaldehyde, NADP) (EC 1.2.1.4), encoded by YALI0C03025g or YALI0D07942g or YALI0E00264g or YALI0F04444g. Reaction included due to orthology with S. cerevisiae gene, added by getModelFromHomology
- H2O + indol-3-ylacetaldehyde + NADP(+) -> 2 H+ + indole-3-acetate + NADPH in the mitochondrion. aldehyde dehydrogenase (indole-3-acetaldehyde, NADP) (EC 1.2.1.5), encoded by YALI0C03025g or YALI0D07942g or YALI0E00264g or YALI0F04444g. PMID 9675847. Reaction included due to orthology with S. cerevisiae gene, added by getModelFromHomology
- H2O + NAD + phenylacetaldehyde -> 2 H+ + NADH + phenylacetic acid in the cytoplasm. aldehyde dehydrogenase (phenylacetaldehyde, NAD) (EC 1.2.1.3), encoded by YALI0C03025g or YALI0D07942g or YALI0E00264g or YALI0F04444g. PMID 8801420. Reaction included due to bidirectional BLAST with S. cerevisiae gene, added by getModelFromHomology
- 4-aminobutanal + H2O + NAD -> gamma-aminobutyrate + 2 H+ + NADH in the mitochondrion. Aminobutyraldehyde dehydrogenase (EC 1.2.1.5), encoded by YALI0C03025g or YALI0D07942g or YALI0E00264g or YALI0F04444g.
- H2O + oxygen + N(1)-acetylspermine -> hydrogen peroxide + 3-aminopropanal + N(1)-acetylspermidine in the cytoplasm. poylamine oxidase (EC 1.5.3.17), encoded by YALI0B23430g. PMID 12670477. Reaction curated in iYali4.0
- H2O + oxygen + N(1)-acetylspermidine -> hydrogen peroxide + 3-aminopropanal + N-acetylputrescine in the cytoplasm. polyamine oxidase (EC 1.5.3.17), encoded by YALI0B23430g. PMID 12670477. Reaction curated in iYali4.0
- H2O + NAD + 3-aminopropanal -> beta-alanine + 2 H+ + NADH in the cytoplasm. aldehyde dehydrogenase (3-aminopropanal, NAD) (EC 1.2.1.3), encoded by YALI0C03025g or YALI0D07942g or YALI0E00264g or YALI0F04444g. PMID 12586697. Reaction included due to bidirectional BLAST with S. cerevisiae gene, added by getModelFromHomology
- (R)-pantoate + ATP + beta-alanine -> (R)-pantothenate + AMP + diphosphate + H+ in the cytoplasm. pantothenate synthase (EC 6.3.2.1), encoded by YALI0B06006g. Reaction included due to orthology and bidirectional BLAST with S. cerevisiae gene, added by getModelFromHomology
- putrescine + S-adenosylmethioninamine -> 5'-S-methyl-5'-thioadenosine + H+ + spermidine in the cytoplasm. spermidine synthase (EC 2.5.1.16), encoded by YALI0E04763g or YALI0E33143g.
- S-adenosylmethioninamine + spermidine -> 5'-S-methyl-5'-thioadenosine + H+ + spermine in the cytoplasm. spermine synthase (EC 2.5.1.22), encoded by YALI0E04763g or YALI0E33143g.
- H2O + oxygen + spermine -> hydrogen peroxide + spermidine + 3-aminopropanal in the cytoplasm. poylamine oxidase (EC 1.5.3.17), encoded by YALI0B23430g. PMID 12670477. Reaction curated in iYali4.0
- acetaldehyde + H2O + NAD -> acetate + H+ + NADH in the cytoplasm. acetaldehyde dehydrogenase (EC 1.2.1.3), encoded by YALI0C03025g or YALI0D07942g or YALI0E00264g or YALI0F04444g. Reaction included due to bidirectional BLAST with S. cerevisiae gene, added by getModelFromHomology
- H+ + L-aspartate -> beta-alanine + CO2 in the cytoplasm. L-aspartate 1-carboxy-lyase (beta-alanine-forming) (EC 4.1.1.15), encoded by YALI0F08415g or YALI0C16753g. Reaction included from KEGG
- 2-oxoglutarate + gamma-aminobutyrate -> L-glutamate + succinic semialdehyde in the cytoplasm. 4-aminobutyrate transaminase (EC 2.6.1.19), encoded by YALI0E18238g. PMID 10590462. Reaction included due to bidirectional BLAST with S. cerevisiae gene, added by getModelFromHomology
- H+ + L-glutamate -> CO2 + gamma-aminobutyrate in the cytoplasm. glutamate decarboxylase (EC 4.1.1.15), encoded by YALI0F08415g. PMID 11031268. Reaction included due to orthology and bidirectional BLAST with S. cerevisiae gene, added by getModelFromHomology

Genes: YALI0E18238g, YALI0C03025g, YALI0D07942g, YALI0E00264g, YALI0F04444g, YALI0F08415g, YALI0B06006g, YALI0B23430g, YALI0E04763g, YALI0E33143g, YALI0C16753g

Subsystem: beta-Alanine metabolism